# Inositol phosphate metabolism - Xanthomonas sp. ISO98C4
KEGG pathway xan00562
Organism: Xanthomonas sp. ISO98C4 (Prokaryotes > Bacteria > other Gammaproteobacteria > Xanthomonas)
Genes are placed on KEGG's reference pathway by orthology. The organism may not use every step.
Only part of this genome's gene assignments is listed here.
Class: Metabolism > Carbohydrate metabolism

Reactions
* 1D-myo-Inositol 3-phosphate => myo-Inositol. 1D-myo-Inositol 3-phosphate + H2O <=> myo-Inositol + Orthophosphate (R01187, EC 3.1.3.25). Catalysed by myo-inositol-1(or 4)-monophosphatase: AC801_12260.
* Inositol 1-phosphate => myo-Inositol. Inositol 1-phosphate + H2O <=> myo-Inositol + Orthophosphate (R01185, EC 3.1.3.25). Catalysed by myo-inositol-1(or 4)-monophosphatase: AC801_12260.
* 3-Oxopropanoate => Acetyl-CoA. 3-Oxopropanoate + CoA + NAD+ <=> Acetyl-CoA + CO2 + NADH + H+ (R00705, EC 1.2.1.18, 1.2.1.27). Catalysed by malonate-semialdehyde dehydrogenase (acetylating) / methylmalonate-semialdehyde dehydrogenase: AC801_06675.
* 3-Oxopropanoate => Acetyl-CoA. 3-Oxopropanoate + CoA + NADP+ <=> Acetyl-CoA + CO2 + NADPH + H+ (R00706, EC 1.2.1.18). Catalysed by malonate-semialdehyde dehydrogenase (acetylating) / methylmalonate-semialdehyde dehydrogenase: AC801_06675.
* Glycerone phosphate => D-Glyceraldehyde 3-phosphate. D-Glyceraldehyde 3-phosphate <=> Glycerone phosphate (R01015, EC 5.3.1.1). Catalysed by triosephosphate isomerase (TIM): AC801_13480.
* myo-Inositol 4-phosphate => myo-Inositol. myo-Inositol 4-phosphate + H2O <=> myo-Inositol + Orthophosphate (R01186, EC 3.1.3.25). Catalysed by myo-inositol-1(or 4)-monophosphatase: AC801_12260.
* Phytic acid => D-myo-Inositol 1,2,4,5,6-pentakisphosphate. Phytic acid + H2O <=> D-myo-Inositol 1,2,4,5,6-pentakisphosphate + Orthophosphate (R03371, EC 3.1.3.8). Catalysed by 3-phytase: AC801_12815.
* Phytic acid => Inositol 1,2,3,5,6-pentakisphosphate. Phytic acid + H2O <=> Inositol 1,2,3,5,6-pentakisphosphate + Orthophosphate (R03372, EC 3.1.3.26). Catalysed by 4-phytase / acid phosphatase: AC801_02705, AC801_20520.
